Gut microbiome atlas model msp_0128: Glutathione metabolism
Organism: Butyricimonas virosa (metagenomic species pangenome msp_0128)
7 reactions.
The model file names no subsystems; reactions are grouped by the subsystem or pathway that their identifiers have in BiGG, VMH, KEGG or MetaCyc, so a group may be only a fragment of its pathway.

reaction | equation | compartment | EC | gene rule | PMID
rxn00086: glutathione:NADP+ oxidoreductase | NADPH + H+ + Oxidized glutathione → NADP + 2 GSH | cytosol | 1.6.4.2, 1.8.1.7 | - | -
rxn00205: Glutathione:hydrogen-peroxide oxidoreductase | H2O2 + 2 GSH → 2 H2O + Oxidized glutathione | cytosol | 1.11.1.9 | - | -
rxn00350: glutathione hydralase (periplasmic) | H2O + GSH ⇌ L-Glutamate + Cys-Gly | cytosol | 2.3.2.2, 3.4.11.4 | - | -
rxn00646: L-Glutamate:L-cysteine gamma-ligase (ADP-forming) | ATP + L-Glutamate + L-Cysteine → ADP + Phosphate + H+ + gamma-Glutamylcysteine | cytosol | 6.3.2.2 | - | -
rxn00650: membrane alanyl aminopeptidase | H2O + Cys-Gly ⇌ Glycine + L-Cysteine | cytosol | 3.4.11.2, 3.4.11.1, 3.4.11.23, 3.4.13.3 | - | -
rxn12053: 2'-deoxyribonucleoside-diphosphate:tryparedoxin-disulfide | H2O + 2'-Deoxyribonucleoside diphosphate + Tryparedoxin disulfide → 2 H+ + Ribonucleoside diphosphate + Tryparedoxin | cytosol | 1.17.4.1 | - | -
rxn12054: 2'-deoxyribonucleoside-diphosphate:trypanothione-disulfide | TSH + Ribonucleoside diphosphate → H2O + TSST + 2'-Deoxyribonucleoside diphosphate | cytosol | 1.17.4.1 | - | -